AGORA2 Klebsiella pneumoniae subsp pneumoniae KPNIH17: Transport, periplasmatic (part 2 of 2)
Organism: Klebsiella pneumoniae subsp pneumoniae KPNIH17
492 reactions.
Reactions are grouped by the subsystem they have in other AGORA2 strains.

246. Glycylproline diffusion extracellular to periplasm
   Glycylproline [extracellular] ⇌ Glycylproline [periplasm]

247. Glycyl-L-proline transport via ABC system, periplasmatic
   ATP [cytoplasm] + Glycylproline [periplasm] + H2O [cytoplasm] → ADP [cytoplasm] + Glycylproline [cytoplasm] + H+ [cytoplasm] + phosphate [cytoplasm]

248. Glycyl-L-tyrosine diffusion extracellular to periplasm
   Glycyl-L-tyrosine [extracellular] ⇌ Glycyl-L-tyrosine [periplasm]

249. Glycyl-L-tyrosine transport via ABC system, periplasmatic
   ATP [cytoplasm] + Glycyl-L-tyrosine [periplasm] + H2O [cytoplasm] → ADP [cytoplasm] + Glycyl-L-tyrosine [cytoplasm] + H+ [cytoplasm] + phosphate [cytoplasm]

250. Glycine diffusion extracellular to periplasm
   Glycine [extracellular] ⇌ Glycine [periplasm]

251. Glycine Reversible Transport via Proton Symport, periplasmatic
   Glycine [periplasm] + H+ [periplasm] ⇌ Glycine [cytoplasm] + H+ [cytoplasm]

252. Guanosine diffusion extracellular to periplasm
   Guanosine [extracellular] ⇌ Guanosine [periplasm]

253. Guanosine Transport in via Proton Symport Reversible, periplasmatic
   Guanosine [periplasm] + H+ [periplasm] ⇌ Guanosine [cytoplasm] + H+ [cytoplasm]

254. Water diffusion extracellular to periplasm
   H2O [extracellular] ⇌ H2O [periplasm]

255. H2O Transport via Diffusion, periplasmatic
   H2O [periplasm] ⇌ H2O [cytoplasm]

256. hydrogen transport, periplasmatic
   Hydrogen [cytoplasm] ⇌ Hydrogen [periplasm]

257. Hydrogen diffusion extracellular to periplasm
   Hydrogen [extracellular] ⇌ Hydrogen [periplasm]

258. Hexadecanoate (n-C16:0) diffusion extracellular to periplasm
   Hexadecanoate (n-C16:0) [extracellular] ⇌ Hexadecanoate (n-C16:0) [periplasm]

259. Hexadecanoate transport via proton symport, periplasmatic
   H+ [periplasm] + Hexadecanoate (n-C16:0) [periplasm] → H+ [cytoplasm] + Hexadecanoate (n-C16:0) [cytoplasm]

260. hexanesulfonate diffusion extracellular to periplasm
   hexanesulfonate [extracellular] ⇌ hexanesulfonate [periplasm]

261. hexanesulfonate transport via ABC system, periplasmatic
   ATP [cytoplasm] + H2O [cytoplasm] + hexanesulfonate [periplasm] → ADP [cytoplasm] + H+ [cytoplasm] + hexanesulfonate [cytoplasm] + phosphate [cytoplasm]

262. Mercury (Hg+2) ABC transporter, periplasmatic
   ATP [cytoplasm] + H2O [cytoplasm] + Hg2+ [cytoplasm] → ADP [cytoplasm] + H+ [cytoplasm] + Hg2+ [periplasm] + phosphate [cytoplasm]

263. Hg2+ diffusion extracellular to periplasm
   Hg2+ [extracellular] ⇌ Hg2+ [periplasm]

264. L-histidine diffusion extracellular to periplasm
   L-histidine [extracellular] ⇌ L-histidine [periplasm]

265. Transport of L-Histidine by Y+ Transporter, periplasmatic
   L-histidine [cytoplasm] ⇌ L-histidine [periplasm]

266. L-histidine transport via ABC system, periplasmatic, EC 3.6.3.21
   ATP [cytoplasm] + H2O [cytoplasm] + L-histidine [periplasm] → ADP [cytoplasm] + H+ [cytoplasm] + L-histidine [cytoplasm] + phosphate [cytoplasm]

267. L histidine transport in via proton symport, periplasmatic
   H+ [periplasm] + L-histidine [periplasm] → H+ [cytoplasm] + L-histidine [cytoplasm]

268. Hypoxanthine diffusion extracellular to periplasm
   Hypoxanthine [extracellular] ⇌ Hypoxanthine [periplasm]

269. Hypoxanthine transport irreversible, periplasmatic
   Hypoxanthine [periplasm] → Hypoxanthine [cytoplasm]

270. proton diffusion extracellular to periplasm
   H+ [extracellular] ⇌ H+ [periplasm]

271. L-isoleucine diffusion extracellular to periplasm
   L-isoleucine [extracellular] ⇌ L-isoleucine [periplasm]

272. L-isoleucine transport via ABC system, periplasmatic
   ATP [cytoplasm] + H2O [cytoplasm] + L-isoleucine [periplasm] → ADP [cytoplasm] + H+ [cytoplasm] + L-isoleucine [cytoplasm] + phosphate [cytoplasm]

273. L-isoleucine reversible transport via proton symport, periplasmatic
   H+ [periplasm] + L-isoleucine [periplasm] ⇌ H+ [cytoplasm] + L-isoleucine [cytoplasm]

274. Transport of L-Isoleucine  via Sodium Symport, periplasmatic
   L-isoleucine [periplasm] + Sodium [periplasm] → L-isoleucine [cytoplasm] + Sodium [cytoplasm]

275. myo-inositol diffusion extracellular to periplasm
   myo-inositol [extracellular] ⇌ myo-inositol [periplasm]

276. Transport of Inositol via Proton Symport, periplasmatic
   H+ [periplasm] + myo-inositol [periplasm] ⇌ H+ [cytoplasm] + myo-inositol [cytoplasm]

277. Inosine diffusion extracellular to periplasm
   Inosine [extracellular] ⇌ Inosine [periplasm]

278. Inosine Transport in via Proton Symport, Reversible, periplasmatic
   H+ [periplasm] + Inosine [periplasm] ⇌ H+ [cytoplasm] + Inosine [cytoplasm]

279. Isethionic acid diffusion extracellular to periplasm
   Isethionic acid [extracellular] ⇌ Isethionic acid [periplasm]

280. isethionate transport via ABC system, periplasmatic
   ATP [cytoplasm] + H2O [cytoplasm] + Isethionic acid [periplasm] → ADP [cytoplasm] + H+ [cytoplasm] + Isethionic acid [cytoplasm] + phosphate [cytoplasm]

281. Isoniazid diffusion extracellular to periplasm
   Isoniazid [extracellular] ⇌ Isoniazid [periplasm]

282. Isoniazid permease, periplasmatic
   Isoniazid [periplasm] ⇌ Isoniazid [cytoplasm]

283. Kestopentaose (4 fru, 1 glc inulin-type fructo-oligosaccharide) diffusion extracellular to periplasm
   Kestopentaose (4 fru, 1 glc inulin-type fructo-oligosaccharide) [extracellular] ⇌ Kestopentaose (4 fru, 1 glc inulin-type fructo-oligosaccharide) [periplasm]

284. Kestotetraose (3 fru, 1 glc inulin-type fructo-oligosaccharide) diffusion extracellular to periplasm
   Kestotetraose (3 fru, 1 glc inulin-type fructo-oligosaccharide) [extracellular] ⇌ Kestotetraose (3 fru, 1 glc inulin-type fructo-oligosaccharide) [periplasm]

285. Kestose (2 fru, 1 glc inulin-type fructo-oligosaccharide) diffusion extracellular to periplasm
   Kestose (2 fru, 1 glc inulin-type fructo-oligosaccharide) [extracellular] ⇌ Kestose (2 fru, 1 glc inulin-type fructo-oligosaccharide) [periplasm]

286. potassium diffusion extracellular to periplasm
   potassium [extracellular] ⇌ potassium [periplasm]

287. potassium transport via uniport reversible (facilitated diffusion), periplasmatic
   potassium [periplasm] ⇌ potassium [cytoplasm]

288. potassium proton antiporter irreversible, periplasmatic
   H+ [periplasm] + potassium [cytoplasm] → H+ [cytoplasm] + potassium [periplasm]

289. Lactulose diffusion extracellular to periplasm
   Lactulose [extracellular] ⇌ Lactulose [periplasm]

290. Lactulose transport via proton symport, periplasmatic
   H+ [periplasm] + Lactulose [periplasm] ⇌ H+ [cytoplasm] + Lactulose [cytoplasm]

291. D-lactate diffusion extracellular to periplasm
   D-lactate [extracellular] ⇌ D-lactate [periplasm]

292. D-Lactate Transport via Proton Symport, periplasmatic
   H+ [periplasm] + D-lactate [periplasm] ⇌ H+ [cytoplasm] + D-lactate [cytoplasm]

293. L-lactate diffusion extracellular to periplasm
   L-lactate [extracellular] ⇌ L-lactate [periplasm]

294. L-Lactate Reversible Transport via Proton Symport, periplasmatic
   H+ [periplasm] + L-lactate [periplasm] ⇌ H+ [cytoplasm] + L-lactate [cytoplasm]

295. Lactose diffusion extracellular to periplasm
   Lactose [extracellular] ⇌ Lactose [periplasm]

296. lactose transport via ABC system (import), periplasmatic
   ATP [cytoplasm] + H2O [cytoplasm] + Lactose [periplasm] → ADP [cytoplasm] + H+ [cytoplasm] + Lactose [cytoplasm] + phosphate [cytoplasm]

297. Lactose transport via proton symport, periplasmatic
   H+ [periplasm] + Lactose [periplasm] ⇌ H+ [cytoplasm] + Lactose [cytoplasm]

298. L-cysteate(1-) diffusion extracellular to periplasm
   L-cysteate(1-) [extracellular] ⇌ L-cysteate(1-) [periplasm]

299. L-cysteate transport via ABC system, periplasmatic
   L-cysteate(1-) [periplasm] + ATP [cytoplasm] + H2O [cytoplasm] → L-cysteate(1-) [cytoplasm] + ADP [cytoplasm] + H+ [cytoplasm] + phosphate [cytoplasm]

300. L-leucine diffusion extracellular to periplasm
   L-leucine [extracellular] ⇌ L-leucine [periplasm]

301. L-leucine transport via ABC system, periplasmatic
   ATP [cytoplasm] + H2O [cytoplasm] + L-leucine [periplasm] → ADP [cytoplasm] + H+ [cytoplasm] + L-leucine [cytoplasm] + phosphate [cytoplasm]

302. L-leucine reversible transport via proton symport, periplasmatic
   H+ [periplasm] + L-leucine [periplasm] ⇌ H+ [cytoplasm] + L-leucine [cytoplasm]

303. Transport of L-Leucine via Sodium Symport, periplasmatic
   L-leucine [periplasm] + Sodium [periplasm] → L-leucine [cytoplasm] + Sodium [cytoplasm]

304. Glycodeoxycholic Acid diffusion extracellular to periplasm
   Glycodeoxycholic Acid [extracellular] ⇌ Glycodeoxycholic Acid [periplasm]

305. Maltohexaose diffusion extracellular to periplasm
   Maltohexaose [extracellular] ⇌ Maltohexaose [periplasm]

306. maltohexaose transport via ABC system, periplasmatic
   ATP [cytoplasm] + H2O [cytoplasm] + Maltohexaose [periplasm] → ADP [cytoplasm] + H+ [cytoplasm] + Maltohexaose [cytoplasm] + phosphate [cytoplasm]

307. maltotriose diffusion extracellular to periplasm
   maltotriose [extracellular] ⇌ maltotriose [periplasm]

308. Maltotriose transport via ABC system, periplasmatic, EC 3.6.3
   ATP [cytoplasm] + H2O [cytoplasm] + maltotriose [periplasm] → ADP [cytoplasm] + H+ [cytoplasm] + maltotriose [cytoplasm] + phosphate [cytoplasm]

309. Maltose diffusion extracellular to periplasm
   Maltose [extracellular] ⇌ Maltose [periplasm]

310. maltose transport via ABC system, periplasmatic, EC 3.6.3.19
   ATP [cytoplasm] + H2O [cytoplasm] + Maltose [periplasm] → ADP [cytoplasm] + H+ [cytoplasm] + Maltose [cytoplasm] + phosphate [cytoplasm]

311. maltose transport via PEP:Pyr PTS, periplasmatic
   Maltose [periplasm] + Phosphoenolpyruvate [cytoplasm] → Maltose 6-phosphate [cytoplasm] + Pyruvate [cytoplasm]

312. (S)-malate(2-) diffusion extracellular to periplasm
   L-malate [extracellular] ⇌ L-malate [periplasm]

313. na1[c]/malate symporter, periplasmatic
   L-malate [periplasm] + Sodium [periplasm] ⇌ L-malate [cytoplasm] + Sodium [cytoplasm]

314. L-malate reversible transport via proton symport, periplasmatic
   H+ [periplasm] + L-malate [periplasm] ⇌ H+ [cytoplasm] + L-malate [cytoplasm]

315. Malate transport via proton symport (2 H), periplasmatic
   2 H+ [periplasm] + L-malate [periplasm] → 2 H+ [cytoplasm] + L-malate [cytoplasm]

316. D-Mannose 6-phosphate diffusion extracellular to periplasm
   D-Mannose 6-phosphate [extracellular] ⇌ D-Mannose 6-phosphate [periplasm]

317. Mannose-6-phosphate transport via phosphate antiport, periplasmatic
   D-Mannose 6-phosphate [periplasm] + 2 phosphate [cytoplasm] → D-Mannose 6-phosphate [cytoplasm] + 2 phosphate [periplasm]

318. mannotriose (beta-1,4) diffusion extracellular to periplasm
   mannotriose (beta-1,4) [extracellular] ⇌ mannotriose (beta-1,4) [periplasm]

319. mannotriose transport via ABC transporter, periplasmatic
   ATP [cytoplasm] + H2O [cytoplasm] + mannotriose (beta-1,4) [periplasm] → ADP [cytoplasm] + H+ [cytoplasm] + mannotriose (beta-1,4) [cytoplasm] + phosphate [cytoplasm]

320. D-Mannose diffusion extracellular to periplasm
   D-Mannose [extracellular] ⇌ D-Mannose [periplasm]

321. mannose transport via ABC transporter, periplasmatic
   ATP [cytoplasm] + H2O [cytoplasm] + D-Mannose [periplasm] → ADP [cytoplasm] + H+ [cytoplasm] + D-Mannose [cytoplasm] + phosphate [cytoplasm]

322. D-mannose transport via PEP:Pyr PTS, periplasmatic
   D-Mannose [periplasm] + Phosphoenolpyruvate [cytoplasm] → D-Mannose 6-phosphate [cytoplasm] + Pyruvate [cytoplasm]

323. Melibiose diffusion extracellular to periplasm
   Melibiose [extracellular] ⇌ Melibiose [periplasm]

324. melibiose transport via ABC system (import), periplasmatic
   ATP [cytoplasm] + H2O [cytoplasm] + Melibiose [periplasm] → ADP [cytoplasm] + H+ [cytoplasm] + Melibiose [cytoplasm] + phosphate [cytoplasm]

325. Melibiose transport in via symport, reversible, periplasmatic
   H+ [periplasm] + Melibiose [periplasm] ⇌ H+ [cytoplasm] + Melibiose [cytoplasm]

326. methanol diffusion extracellular to periplasm
   methanol [extracellular] ⇌ methanol [periplasm]

327. Methanol Diffusion, periplasmatic
   methanol [periplasm] ⇌ methanol [cytoplasm]

328. L-methionyl-L-alanine diffusion extracellular to periplasm
   L-methionyl-L-alanine [extracellular] ⇌ L-methionyl-L-alanine [periplasm]

329. L-methionyl-L-alanine transport via ABC system, periplasmatic
   ATP [cytoplasm] + H2O [cytoplasm] + L-methionyl-L-alanine [periplasm] → ADP [cytoplasm] + H+ [cytoplasm] + L-methionyl-L-alanine [cytoplasm] + phosphate [cytoplasm]

330. L-methionine-R-sulfoxide diffusion extracellular to periplasm
   L-methionine-R-sulfoxide [extracellular] ⇌ L-methionine-R-sulfoxide [periplasm]

331. L-methionine R-oxide transport via ABC system, periplasmatic
   ATP [cytoplasm] + H2O [cytoplasm] + L-methionine-R-sulfoxide [periplasm] → ADP [cytoplasm] + H+ [cytoplasm] + L-methionine-R-sulfoxide [cytoplasm] + phosphate [cytoplasm]

332. L-Methionine Sulfoxide diffusion extracellular to periplasm
   L-Methionine Sulfoxide [extracellular] ⇌ L-Methionine Sulfoxide [periplasm]

333. L-methionine S-oxide transport via ABC system, periplasmatic
   ATP [cytoplasm] + H2O [cytoplasm] + L-Methionine Sulfoxide [periplasm] → ADP [cytoplasm] + H+ [cytoplasm] + L-Methionine Sulfoxide [cytoplasm] + phosphate [cytoplasm]

334. D-Methionine diffusion extracellular to periplasm
   D-Methionine [extracellular] ⇌ D-Methionine [periplasm]

335. D-methionine transport via ABC system, periplasmatic
   ATP [cytoplasm] + H2O [cytoplasm] + D-Methionine [periplasm] → ADP [cytoplasm] + H+ [cytoplasm] + D-Methionine [cytoplasm] + phosphate [cytoplasm]

336. L-methionine diffusion extracellular to periplasm
   L-methionine [extracellular] ⇌ L-methionine [periplasm]

337. L-methionine transport via ABC system, periplasmatic
   ATP [cytoplasm] + H2O [cytoplasm] + L-methionine [periplasm] → ADP [cytoplasm] + H+ [cytoplasm] + L-methionine [cytoplasm] + phosphate [cytoplasm]

338. magnesium diffusion extracellular to periplasm
   magnesium [extracellular] ⇌ magnesium [periplasm]

339. magnesium transport via ABC system, periplasmatic
   ATP [cytoplasm] + H2O [cytoplasm] + magnesium [periplasm] → ADP [cytoplasm] + H+ [cytoplasm] + magnesium [cytoplasm] + phosphate [cytoplasm]

340. magnesium transport in/out via permease (no H+), periplasmatic
   magnesium [cytoplasm] ⇌ magnesium [periplasm]

341. Menaquinone Secretion/ Uptake (Menaquinone 8), periplasmatic
   Menaquinone 8 [cytoplasm] ⇌ Menaquinone 8 [periplasm]

342. Menaquinone 8 diffusion extracellular to periplasm
   Menaquinone 8 [extracellular] ⇌ Menaquinone 8 [periplasm]

343. Facilitated Diffusion via Aquaporin into Extracellular Space, periplasmatic
   methylammonium [cytoplasm] ⇌ methylammonium [periplasm]

344. methylammonium diffusion extracellular to periplasm
   methylammonium [extracellular] ⇌ methylammonium [periplasm]

345. Mn2+ diffusion extracellular to periplasm
   Mn2+ [extracellular] ⇌ Mn2+ [periplasm]

346. manganese transport via ABC system, periplasmatic
   ATP [cytoplasm] + H2O [cytoplasm] + Mn2+ [periplasm] → ADP [cytoplasm] + H+ [cytoplasm] + Mn2+ [cytoplasm] + phosphate [cytoplasm]

347. manganese transport in via proton symport, periplasmatic
   H+ [periplasm] + Mn2+ [periplasm] → H+ [cytoplasm] + Mn2+ [cytoplasm]

348. D-Mannitol diffusion extracellular to periplasm
   D-Mannitol [extracellular] ⇌ D-Mannitol [periplasm]

349. mannitol transport via PEP:Pyr PTS, periplasmatic
   D-Mannitol [periplasm] + Phosphoenolpyruvate [cytoplasm] → D-Mannitol 1-phosphate [cytoplasm] + Pyruvate [cytoplasm]

350. 3-(n-Morpholino)Propanesulfonic Acid diffusion extracellular to periplasm
   3-(n-Morpholino)Propanesulfonic Acid [extracellular] ⇌ 3-(n-Morpholino)Propanesulfonic Acid [periplasm]

351. MOPS transport via ABC system, periplasmatic
   ATP [cytoplasm] + H2O [cytoplasm] + 3-(n-Morpholino)Propanesulfonic Acid [periplasm] → ADP [cytoplasm] + H+ [cytoplasm] + 3-(n-Morpholino)Propanesulfonic Acid [cytoplasm] + phosphate [cytoplasm]

352. methanesulfonate diffusion extracellular to periplasm
   methanesulfonate [extracellular] ⇌ methanesulfonate [periplasm]

353. methanesulfonate transport via ABC system (periplasm), periplasmatic
   ATP [cytoplasm] + H2O [cytoplasm] + methanesulfonate [periplasm] → ADP [cytoplasm] + H+ [cytoplasm] + methanesulfonate [cytoplasm] + phosphate [cytoplasm]

354. Sodium diffusion extracellular to periplasm
   Sodium [extracellular] ⇌ Sodium [periplasm]

355. Nicotinic acid transport by proton symport reversible, periplasmatic
   H+ [cytoplasm] + Nicotinate [cytoplasm] ⇌ H+ [periplasm] + Nicotinate [periplasm]

356. Nicotinate diffusion extracellular to periplasm
   Nicotinate [extracellular] ⇌ Nicotinate [periplasm]

357. sodium transport out via proton antiport, periplasmatic
   H+ [periplasm] + Sodium [cytoplasm] → H+ [cytoplasm] + Sodium [periplasm]

358. Nicotinamide transport by proton symport reversible, periplasmatic
   H+ [cytoplasm] + Nicotinamide [cytoplasm] ⇌ H+ [periplasm] + Nicotinamide [periplasm]

359. Nicotinamide diffusion extracellular to periplasm
   Nicotinamide [extracellular] ⇌ Nicotinamide [periplasm]

360. Nitrosochloramphenicol diffusion extracellular to periplasm
   Nitrosochloramphenicol [extracellular] ⇌ Nitrosochloramphenicol [periplasm]

361. Transport of Ammonium ion, periplasmatic
   Ammonium [periplasm] ⇌ Ammonium [cytoplasm]

362. Ammonium diffusion extracellular to periplasm
   Ammonium [extracellular] ⇌ Ammonium [periplasm]

363. nickel diffusion extracellular to periplasm
   nickel [extracellular] ⇌ nickel [periplasm]

364. nickel transport via ABC system, periplasmatic
   ATP [cytoplasm] + H2O [cytoplasm] + nickel [periplasm] → ADP [cytoplasm] + H+ [cytoplasm] + nickel [cytoplasm] + phosphate [cytoplasm]

365. NMN diffusion extracellular to periplasm
   NMN [extracellular] ⇌ NMN [periplasm]

366. NMN permease, periplasmatic
   NMN [periplasm] → NMN [cytoplasm]

367. Nitrite diffusion extracellular to periplasm
   Nitrite [extracellular] ⇌ Nitrite [periplasm]

368. nitrite transport in via proton symport, reversible, periplasmatic
   H+ [periplasm] + Nitrite [periplasm] ⇌ H+ [cytoplasm] + Nitrite [cytoplasm]

369. nitrate transport in via nitrite antiport, periplasmatic
   Nitrite [cytoplasm] + Nitrate [periplasm] → Nitrite [periplasm] + Nitrate [cytoplasm]

370. Nitrate diffusion extracellular to periplasm
   Nitrate [extracellular] ⇌ Nitrate [periplasm]

371. nitrate transport via ABC system, periplasmatic, EC 3.6.3.26
   ATP [cytoplasm] + H2O [cytoplasm] + Nitrate [periplasm] → ADP [cytoplasm] + H+ [cytoplasm] + Nitrate [cytoplasm] + phosphate [cytoplasm]

372. nitrate transport in via proton symport, periplasmatic
   H+ [periplasm] + Nitrate [periplasm] → H+ [cytoplasm] + Nitrate [cytoplasm]

373. Nitrazepam, Benzalin, Neozepam diffusion extracellular to periplasm
   Nitrazepam, Benzalin, Neozepam [extracellular] ⇌ Nitrazepam, Benzalin, Neozepam [periplasm]

374. O2 transport in via diffusion, periplasmatic
   O2 [periplasm] → O2 [cytoplasm]

375. O2 diffusion extracellular to periplasm
   O2 [extracellular] ⇌ O2 [periplasm]

376. octadecanoate (n-C18:0) diffusion extracellular to periplasm
   octadecanoate (n-C18:0) [extracellular] ⇌ octadecanoate (n-C18:0) [periplasm]

377. Octadecanoate transport via proton symport, periplasmatic
   H+ [periplasm] + octadecanoate (n-C18:0) [periplasm] → H+ [cytoplasm] + octadecanoate (n-C18:0) [cytoplasm]

378. Oxalate secretion by diffusion, periplasmatic
   oxalate(2-) [cytoplasm] → oxalate(2-) [periplasm]

379. oxalate(2-) diffusion extracellular to periplasm
   oxalate(2-) [extracellular] ⇌ oxalate(2-) [periplasm]

380. Lead diffusion extracellular to periplasm
   Lead [extracellular] ⇌ Lead [periplasm]

381. Lead (Pb+2) ABC transporter, periplasmatic
   ATP [cytoplasm] + H2O [cytoplasm] + Lead [cytoplasm] → ADP [cytoplasm] + H+ [cytoplasm] + Lead [periplasm] + phosphate [cytoplasm]

382. p-Cresol diffusion extracellular to periplasm
   p-Cresol [extracellular] ⇌ p-Cresol [periplasm]

383. p-cresol transport via proton symport, periplasmatic
   H+ [periplasm] + p-Cresol [periplasm] ⇌ H+ [cytoplasm] + p-Cresol [cytoplasm]

384. Protoheme diffusion extracellular to periplasm
   Protoheme [extracellular] ⇌ Protoheme [periplasm]

385. Heme transport via ABC system, periplasmatic
   ATP [cytoplasm] + H2O [cytoplasm] + Protoheme [periplasm] → ADP [cytoplasm] + H+ [cytoplasm] + Protoheme [cytoplasm] + phosphate [cytoplasm]

386. L-phenylalanine diffusion extracellular to periplasm
   L-phenylalanine [extracellular] ⇌ L-phenylalanine [periplasm]

387. L-phenylalanine transport via proton symport, periplasmatic
   H+ [periplasm] + L-phenylalanine [periplasm] → H+ [cytoplasm] + L-phenylalanine [cytoplasm]

388. Transport of L-Phenylalanine  via Diffusion, periplasmatic
   L-phenylalanine [periplasm] ⇌ L-phenylalanine [cytoplasm]

389. Pimelate diffusion extracellular to periplasm
   Pimelate [extracellular] ⇌ Pimelate [periplasm]

390. pimelate transport via diffusion, reversible, periplasmatic
   Pimelate [periplasm] ⇌ Pimelate [cytoplasm]

391. phosphate transport via ABC system, periplasmatic
   ATP [cytoplasm] + H2O [cytoplasm] + phosphate [periplasm] → ADP [cytoplasm] + H+ [cytoplasm] + 2 phosphate [cytoplasm]

392. PIt6b irreversible, periplasmatic
   H+ [periplasm] + phosphate [periplasm] → H+ [cytoplasm] + phosphate [cytoplasm]

393. PIt7ir, periplasmatic
   3 Sodium [periplasm] + phosphate [periplasm] → 3 Sodium [cytoplasm] + phosphate [cytoplasm]

394. hydrogenphosphate diffusion extracellular to periplasm
   phosphate [extracellular] ⇌ phosphate [periplasm]

395. (R)-Pantothenate diffusion extracellular to periplasm
   (R)-Pantothenate [extracellular] ⇌ (R)-Pantothenate [periplasm]

396. Pantothenate sodium symporter, periplasmatic
   Sodium [periplasm] + (R)-Pantothenate [periplasm] → Sodium [cytoplasm] + (R)-Pantothenate [cytoplasm]

397. Diphosphate exporter, periplasmatic
   Diphosphate [cytoplasm] → Diphosphate [periplasm]

398. Diphosphate diffusion extracellular to periplasm
   Diphosphate [extracellular] ⇌ Diphosphate [periplasm]

399. Phenylpropanoate diffusion extracellular to periplasm
   Phenylpropanoate [extracellular] ⇌ Phenylpropanoate [periplasm]

400. 3-phenylpropionate transport via proton symport, reversible, periplasmatic
   H+ [periplasm] + Phenylpropanoate [periplasm] ⇌ H+ [cytoplasm] + Phenylpropanoate [cytoplasm]

401. L-proline diffusion extracellular to periplasm
   L-proline [extracellular] ⇌ L-proline [periplasm]

402. Transport of Proline via Pat4, periplasmatic
   L-proline [periplasm] ⇌ L-proline [cytoplasm]

403. L-proline transport via ABC system, periplasmatic
   ATP [cytoplasm] + H2O [cytoplasm] + L-proline [periplasm] → ADP [cytoplasm] + H+ [cytoplasm] + phosphate [cytoplasm] + L-proline [cytoplasm]

404. L proline transport in via proton symport, periplasmatic
   H+ [periplasm] + L-proline [periplasm] → H+ [cytoplasm] + L-proline [cytoplasm]

405. Na+/Proline-L Symporter, periplasmatic
   Sodium [periplasm] + L-proline [periplasm] → Sodium [cytoplasm] + L-proline [cytoplasm]

406. Putrescine diffusion extracellular to periplasm
   Putrescine [extracellular] ⇌ Putrescine [periplasm]

407. Putrescine-ABC transport, periplasmatic, EC 3.6.3.31
   ATP [cytoplasm] + H2O [cytoplasm] + Putrescine [periplasm] → ADP [cytoplasm] + H+ [cytoplasm] + phosphate [cytoplasm] + Putrescine [cytoplasm]

408. R406 diffusion extracellular to periplasm
   R406 [extracellular] ⇌ R406 [periplasm]

409. R788 (Fostamatinib) diffusion extracellular to periplasm
   R788 (Fostamatinib) [extracellular] ⇌ R788 (Fostamatinib) [periplasm]

410. Raffinose diffusion extracellular to periplasm
   Raffinose [extracellular] ⇌ Raffinose [periplasm]

411. raffinose transport via ABC system (import), periplasmatic
   ATP [cytoplasm] + H2O [cytoplasm] + Raffinose [periplasm] → ADP [cytoplasm] + H+ [cytoplasm] + phosphate [cytoplasm] + Raffinose [cytoplasm]

412. Riboflavin diffusion extracellular to periplasm
   Riboflavin [extracellular] ⇌ Riboflavin [periplasm]

413. riboflavin transport in via proton symport reversible, periplasmatic
   H+ [periplasm] + Riboflavin [periplasm] ⇌ H+ [cytoplasm] + Riboflavin [cytoplasm]

414. D-ribose diffusion extracellular to periplasm
   D-ribose [extracellular] ⇌ D-ribose [periplasm]

415. D-ribose transport via ABC system, periplasmatic, EC 3.6.3.17
   ATP [cytoplasm] + H2O [cytoplasm] + D-ribose [periplasm] → ADP [cytoplasm] + H+ [cytoplasm] + phosphate [cytoplasm] + D-ribose [cytoplasm]

416. D-ribose transport out via ABC system, periplasmatic
   ATP [cytoplasm] + H2O [cytoplasm] + D-ribose [cytoplasm] → ADP [cytoplasm] + H+ [cytoplasm] + phosphate [cytoplasm] + D-ribose [periplasm]

417. L-Rhamnose diffusion extracellular to periplasm
   L-Rhamnose [extracellular] ⇌ L-Rhamnose [periplasm]

418. L-rhamnose transport via proton symport, periplasmatic
   H+ [periplasm] + L-Rhamnose [periplasm] ⇌ H+ [cytoplasm] + L-Rhamnose [cytoplasm]

419. Salicin diffusion extracellular to periplasm
   Salicin [extracellular] ⇌ Salicin [periplasm]

420. salicin transport via PEP:Pyr PTS, periplasmatic
   Phosphoenolpyruvate [cytoplasm] + Salicin [periplasm] → Pyruvate [cytoplasm] + Salicin 6-phosphate [cytoplasm]

421. D-glucitol diffusion extracellular to periplasm
   D-glucitol [extracellular] ⇌ D-glucitol [periplasm]

422. D sorbitol transport via PEPPyr PTS, periplasmatic
   Phosphoenolpyruvate [cytoplasm] + D-glucitol [periplasm] → Pyruvate [cytoplasm] + D-Sorbitol 6-phosphate [cytoplasm]

423. D-serine diffusion extracellular to periplasm
   D-serine [extracellular] ⇌ D-serine [periplasm]

424. d_Serine transport via proton symport, periplasmatic
   H+ [periplasm] + D-serine [periplasm] ⇌ H+ [cytoplasm] + D-serine [cytoplasm]

425. L-serine diffusion extracellular to periplasm
   L-serine [extracellular] ⇌ L-serine [periplasm]

426. Major Facilitator (Mfs) Tcdb:2.A.18.8.1, periplasmatic
   H+ [periplasm] + L-serine [periplasm] → H+ [cytoplasm] + L-serine [cytoplasm]

427. Major Facilitator (Mfs) Tcdb:2.A.1.44.1, periplasmatic
   L-serine [periplasm] ⇌ L-serine [cytoplasm]

428. Siroheme diffusion extracellular to periplasm
   Siroheme [extracellular] ⇌ Siroheme [periplasm]

429. Siroheme transport via ABC system, periplasmatic
   ATP [cytoplasm] + H2O [cytoplasm] + Siroheme [periplasm] → ADP [cytoplasm] + H+ [cytoplasm] + phosphate [cytoplasm] + Siroheme [cytoplasm]

430. sulfate diffusion extracellular to periplasm
   sulfate [extracellular] ⇌ sulfate [periplasm]

431. sulfate transport in via proton symport, periplasmatic
   H+ [periplasm] + sulfate [periplasm] ⇌ H+ [cytoplasm] + sulfate [cytoplasm]

432. sulfate transport via ABC system, periplasmatic, EC 3.6.3.25
   ATP [cytoplasm] + H2O [cytoplasm] + sulfate [periplasm] → ADP [cytoplasm] + H+ [cytoplasm] + phosphate [cytoplasm] + sulfate [cytoplasm]

433. Spermidine diffusion extracellular to periplasm
   Spermidine [extracellular] ⇌ Spermidine [periplasm]

434. spermidine transport via ABC system, periplasmatic, EC 3.6.3.31
   ATP [cytoplasm] + H2O [cytoplasm] + Spermidine [periplasm] → ADP [cytoplasm] + H+ [cytoplasm] + phosphate [cytoplasm] + Spermidine [cytoplasm]

435. L-Sorbose diffusion extracellular to periplasm
   L-Sorbose [extracellular] ⇌ L-Sorbose [periplasm]

436. L-sorbose transport via ABC system, periplasmatic
   ATP [cytoplasm] + H2O [cytoplasm] + L-Sorbose [periplasm] → ADP [cytoplasm] + H+ [cytoplasm] + phosphate [cytoplasm] + L-Sorbose [cytoplasm]

437. Stachyose diffusion extracellular to periplasm
   Stachyose [extracellular] ⇌ Stachyose [periplasm]

438. stachyose transport via ABC system (import), periplasmatic
   ATP [cytoplasm] + H2O [cytoplasm] + Stachyose [periplasm] → ADP [cytoplasm] + H+ [cytoplasm] + phosphate [cytoplasm] + Stachyose [cytoplasm]

439. Succinate diffusion extracellular to periplasm
   Succinate [extracellular] ⇌ Succinate [periplasm]

440. succinate transport via proton symport (2 H), periplasmatic
   2 H+ [periplasm] + Succinate [periplasm] → 2 H+ [cytoplasm] + Succinate [cytoplasm]

441. Succinate transport via diffusion, periplasmatic
   Succinate [cytoplasm] ⇌ Succinate [periplasm]

442. Succintate transport via proton symport (3 H), periplasmatic
   3 H+ [periplasm] + Succinate [periplasm] → 3 H+ [cytoplasm] + Succinate [cytoplasm]

443. Sucrose diffusion extracellular to periplasm
   Sucrose [extracellular] ⇌ Sucrose [periplasm]

444. sucrose transport via PEP:Pyr PTS, periplasmatic
   Phosphoenolpyruvate [cytoplasm] + Sucrose [periplasm] → Pyruvate [cytoplasm] + Sucrose 6-phosphate [cytoplasm]

445. sulfoacetate diffusion extracellular to periplasm
   sulfoacetate [extracellular] ⇌ sulfoacetate [periplasm]

446. sulfoacetate transport via ABC system, periplasmatic
   ATP [cytoplasm] + H2O [cytoplasm] + sulfoacetate [periplasm] → ADP [cytoplasm] + H+ [cytoplasm] + phosphate [cytoplasm] + sulfoacetate [cytoplasm]

447. Taurine diffusion extracellular to periplasm
   Taurine [extracellular] ⇌ Taurine [periplasm]

448. taurine transport via ABC system, periplasmatic, EC 3.6.3.36
   ATP [cytoplasm] + H2O [cytoplasm] + Taurine [periplasm] → ADP [cytoplasm] + H+ [cytoplasm] + phosphate [cytoplasm] + Taurine [cytoplasm]

449. Taurocholate diffusion extracellular to periplasm
   taurocholate [extracellular] ⇌ taurocholate [periplasm]

450. taurochenodeoxycholate diffusion extracellular to periplasm
   taurochenodeoxycholate [extracellular] ⇌ taurochenodeoxycholate [periplasm]

451. Taurodeoxycholic acid diffusion extracellular to periplasm
   Taurodeoxycholic acid [extracellular] ⇌ Taurodeoxycholic acid [periplasm]

452. Thiamin diffusion extracellular to periplasm
   Thiamin [extracellular] ⇌ Thiamin [periplasm]

453. thiamine transport via ABC system, periplasmatic
   ATP [cytoplasm] + H2O [cytoplasm] + Thiamin [periplasm] → ADP [cytoplasm] + H+ [cytoplasm] + phosphate [cytoplasm] + Thiamin [cytoplasm]

454. Thiamine Transport in via Proton Antiport, periplasmatic
   H+ [cytoplasm] + Thiamin [periplasm] ⇌ H+ [periplasm] + Thiamin [cytoplasm]

455. L-threonine diffusion extracellular to periplasm
   L-threonine [extracellular] ⇌ L-threonine [periplasm]

456. L-threonine reversible transport via proton symport, periplasmatic
   H+ [periplasm] + L-threonine [periplasm] ⇌ H+ [cytoplasm] + L-threonine [cytoplasm]

457. Thymidine diffusion extracellular to periplasm
   Thymidine [extracellular] ⇌ Thymidine [periplasm]

458. Thymidine Transport in via Proton Symport Reversible, periplasmatic
   H+ [periplasm] + Thymidine [periplasm] ⇌ H+ [cytoplasm] + Thymidine [cytoplasm]

459. Trimethylamine N-oxide diffusion extracellular to periplasm
   Trimethylamine N-oxide [extracellular] ⇌ Trimethylamine N-oxide [periplasm]

460. trimethylamine diffusion extracellular to periplasm
   trimethylamine [extracellular] ⇌ trimethylamine [periplasm]

461. Trimethylamine transport via proton symport, reversible, periplasmatic
   H+ [periplasm] + trimethylamine [periplasm] ⇌ H+ [cytoplasm] + trimethylamine [cytoplasm]

462. Trehalose diffusion extracellular to periplasm
   Trehalose [extracellular] ⇌ Trehalose [periplasm]

463. trehalose transport via PEP:Pyr PTS, periplasmatic, EC 2.7.1.69
   Phosphoenolpyruvate [cytoplasm] + Trehalose [periplasm] → Pyruvate [cytoplasm] + alpha,alpha-Trehalose 6-phosphate [cytoplasm]

464. L-tryptophan diffusion extracellular to periplasm
   L-tryptophan [extracellular] ⇌ L-tryptophan [periplasm]

465. L-tryptophan reversible transport via proton symport, periplasmatic
   H+ [periplasm] + L-tryptophan [periplasm] ⇌ H+ [cytoplasm] + L-tryptophan [cytoplasm]

466. thiosulfate(2-) diffusion extracellular to periplasm
   thiosulfate(2-) [extracellular] ⇌ thiosulfate(2-) [periplasm]

467. thiosulfate transport via ABC system, periplasmatic, EC 3.6.3.25
   ATP [cytoplasm] + H2O [cytoplasm] + thiosulfate(2-) [periplasm] → ADP [cytoplasm] + H+ [cytoplasm] + phosphate [cytoplasm] + thiosulfate(2-) [cytoplasm]

468. tetradecanoate (n-C14:0) diffusion extracellular to periplasm
   tetradecanoate (n-C14:0) [extracellular] ⇌ tetradecanoate (n-C14:0) [periplasm]

469. Tetradecanoate transport via proton symport, periplasmatic
   H+ [periplasm] + tetradecanoate (n-C14:0) [periplasm] → H+ [cytoplasm] + tetradecanoate (n-C14:0) [cytoplasm]

470. tyraminium diffusion extracellular to periplasm
   Tyramine [extracellular] ⇌ Tyramine [periplasm]

471. Tyramine transport in via proton symport reversible, periplasmatic
   H+ [periplasm] + Tyramine [periplasm] ⇌ H+ [cytoplasm] + Tyramine [cytoplasm]

472. L-tyrosine diffusion extracellular to periplasm
   L-tyrosine [extracellular] ⇌ L-tyrosine [periplasm]

473. L-tyrosine reversible transport via proton symport, periplasmatic
   H+ [periplasm] + L-tyrosine [periplasm] ⇌ H+ [cytoplasm] + L-tyrosine [cytoplasm]

474. uracil diffusion extracellular to periplasm
   uracil [extracellular] ⇌ uracil [periplasm]

475. uracil transport in via proton symport, periplasmatic
   H+ [periplasm] + uracil [periplasm] → H+ [cytoplasm] + uracil [cytoplasm]

476. Urea diffusion extracellular to periplasm
   Urea [extracellular] ⇌ Urea [periplasm]

477. Urea Transport via Facilitate Diffusion, periplasmatic
   Urea [periplasm] ⇌ Urea [cytoplasm]

478. Uridine diffusion extracellular to periplasm
   Uridine [extracellular] ⇌ Uridine [periplasm]

479. Uridine Transport in via Proton Symport Reversible, periplasmatic
   H+ [periplasm] + Uridine [periplasm] ⇌ H+ [cytoplasm] + Uridine [cytoplasm]

480. L-valine diffusion extracellular to periplasm
   L-valine [extracellular] ⇌ L-valine [periplasm]

481. L-valine transport via ABC system, periplasmatic
   ATP [cytoplasm] + H2O [cytoplasm] + L-valine [periplasm] → ADP [cytoplasm] + H+ [cytoplasm] + phosphate [cytoplasm] + L-valine [cytoplasm]

482. L-valine reversible transport via proton symport, periplasmatic
   H+ [periplasm] + L-valine [periplasm] ⇌ H+ [cytoplasm] + L-valine [cytoplasm]

483. L-Valine Transport in via Sodium Symport, periplasmatic
   Sodium [periplasm] + L-valine [periplasm] → Sodium [cytoplasm] + L-valine [cytoplasm]

484. Xanthine diffusion extracellular to periplasm
   Xanthine [extracellular] ⇌ Xanthine [periplasm]

485. xanthine transport in via proton symport, periplasmatic
   H+ [periplasm] + Xanthine [periplasm] → H+ [cytoplasm] + Xanthine [cytoplasm]

486. Xylooligosaccharide, xylotetraose diffusion extracellular to periplasm
   Xylooligosaccharide, xylotetraose [extracellular] ⇌ Xylooligosaccharide, xylotetraose [periplasm]

487. Xylotetraose transport via ABC system, periplasmatic
   ATP [cytoplasm] + H2O [cytoplasm] + Xylooligosaccharide, xylotetraose [periplasm] → ADP [cytoplasm] + H+ [cytoplasm] + phosphate [cytoplasm] + Xylooligosaccharide, xylotetraose [cytoplasm]

488. aldehydo-D-xylose diffusion extracellular to periplasm
   aldehydo-D-xylose [extracellular] ⇌ aldehydo-D-xylose [periplasm]

489. D-xylose transport via ABC system, periplasmatic
   ATP [cytoplasm] + H2O [cytoplasm] + aldehydo-D-xylose [periplasm] → ADP [cytoplasm] + H+ [cytoplasm] + phosphate [cytoplasm] + aldehydo-D-xylose [cytoplasm]

490. D-Xylose Reversible Transport, periplasmatic
   aldehydo-D-xylose [periplasm] ⇌ aldehydo-D-xylose [cytoplasm]

491. Zinc diffusion extracellular to periplasm
   Zinc [extracellular] ⇌ Zinc [periplasm]

492. zinc transport via ABC system, periplasmatic, EC 3.6.3.5
   ATP [cytoplasm] + H2O [cytoplasm] + Zinc [periplasm] → ADP [cytoplasm] + H+ [cytoplasm] + phosphate [cytoplasm] + Zinc [cytoplasm]